Urea cycle in Acinetobacter baumannii ACICU
Subsystem of AGORA2 Acinetobacter baumannii ACICU, a genome-scale metabolic model of Acinetobacter baumannii ACICU, version 2.01. It holds 7 reactions and 9 genes.

1. N-acetylglutamate synthase, EC 2.3.1.1
   Acetyl-CoA + L-glutamate -> N-acetyl-L-glutamate(2-) + Coenzyme A + proton  (cytosol)
   Genes: 405416.6.152_1.peg or 405416.6.1533_1.peg or 405416.6.757_19_1.peg or 405416.6.757_19_1.peg

2. Acetylornithine deacetylase, reversible, EC 3.5.1.14, 3.5.1.16
   N(2)-acetyl-L-ornithine + Water <-> Acetate + Ornithine  (cytosol)
   Genes: 405416.6.1224_10.peg or 405416.6.2121_8.peg or 405416.6.3360_10.peg or 405416.6.3498_14.peg

3. ornithine carbamoyltransferase, EC 2.1.3.3
   Carbamoyl phosphate + Ornithine <-> L-citrulline + proton + hydrogenphosphate  (cytosol)
   Genes: 405416.6.2172_21.peg

4. Ornithine Decarboxylase, EC 4.1.1.17
   proton + Ornithine -> Carbon dioxide + Putrescine  (cytosol)

5. Spermidine Synthase, EC 2.5.1.16
   S-Adenosylmethioninamine + Putrescine -> 5-Methylthioadenosine + proton + Spermidine  (cytosol)

6. N-acetyl-g-glutamyl-phosphate reductase, EC 1.2.1.38
   2-acetamido-5-oxopentanoate + Nicotinamide adenine dinucleotide phosphate + hydrogenphosphate <-> N-acetyl-L-gamma-glutamyl phosphate(3-) + proton + Nicotinamide adenine dinucleotide phosphate - reduced  (cytosol)
   Genes: 405416.6.936.peg

7. L-Glutamate 5-Semialdehyde Dehydratase (Spontaneous)
   L-Glutamate 5-semialdehyde -> 1-Pyrroline-5-carboxylate + Water + proton  (cytosol)